# Mismatch repair - Clostridium acetobutylicum ATCC 824
KEGG pathway cac03430
Organism: Clostridium acetobutylicum ATCC 824 (Prokaryotes > Bacteria > Clostridia > Clostridium)
Derived from the reference map by orthology, which does not show that the pathway is active here.
Class: Genetic Information Processing > Replication and repair

## Genes
- mutS (CA_C1837): DNA mismatch repair protein MutS [K03555]
- mutS1 (CA_C2340): recombination and DNA strand exchange inhibitor protein [K07456]
- muts (CA_P0099): DNA mismatch repair protein, MUTS fragment [K07456]
- mutL (CA_C1836): DNA mismatch repair protein [K03572]
- CA_C2674: ATP-dependent DNA helicase [K03657; EC 5.6.2.4]
- CA_C0603: superfamily I DNA/RNA helicase [K03657; EC 5.6.2.4]
- CA_C1003: superfamily I DNA helicase [K03657; EC 5.6.2.4]
- CA_C1026: superfamily I DNA helicase [K03657; EC 5.6.2.4]
- xseA (CA_C2082): exodeoxyribonuclease VII large subunit [K03601; EC 3.1.11.6]
- xseB (CA_C2081): exodeoxyribonuclease VII small subunit [K03602; EC 3.1.11.6]
- recJ (CA_C2232): ssDNA exonuclease RecJ [K07462; EC 3.1.-.-]
- recJ (CA_C1198): single-stranded-DNA-specific exonuclease RecJ [K07462; EC 3.1.-.-]
- ssb (CA_C3723): ssDNA-binding protein [K03111]
- CA_C1919: phage SSB-like protein [K03111]
- ssb (CA_C0945): single-stranded DNA-binding protein [K03111]
- dnaE (CA_C0516): DNA polymerase III DnaE [K02337; EC 2.7.7.7]
- dnaE (CA_C1223): DNA polymerase III subunit alpha [K02337; EC 2.7.7.7]
- polC (CA_C3442): DNA polymerase III subunit alpha [K03763; EC 2.7.7.7]
- dnaN (CA_C0002): DNA polymerase III subunit beta [K02338; EC 2.7.7.7]
- dnaX (CA_C0125): DNA polymerase III subunits gamma and tau [K02343; EC 2.7.7.7]
- holA (CA_C1273): DNA polymerase III subunit delta [K02340; EC 2.7.7.7]
- CA_C0300: DNA polymerase III subunit delta' [K02341; EC 2.7.7.7]
- CA_C0738: DNA polymerase III subunit epsilon [K02342; EC 2.7.7.7]
- ligA (CA_C1195): NAD-dependent DNA ligase LigA [K01972; EC 6.5.1.2]
- ligA (CA_C2673): NAD-dependent DNA ligase LigA [K01972; EC 6.5.1.2]
- CA_C3358: site-specific DNA methylase [K06223; EC 2.1.1.72]
